. (ModelSEED/MicrobiomeNotebooks), a genome-scale metabolic model of Eshraghiella crossota DSM 2876: subsystems with one or two reactions
The model file names no subsystems; reactions are grouped by the subsystem or pathway that their identifiers have in BiGG, VMH, KEGG or MetaCyc, so a group may be only a fragment of its pathway.

Benzoate degradation
- NADPH + H+ + Acetoacetyl-CoA -> NADP + (S)-3-Hydroxybutyryl-CoA in the cytosol. (S)-3-Hydroxybutanoyl-CoA:NADP+ oxidoreductase (EC 1.1.1.157), encoded by HIHCLH_07720.
- H+ + 4-Carboxymuconolactone -> CO2 + 3-oxoadipate-enol-lactone in the cytosol. 4-Carboxymuconolactone carboxy-lyase (EC 4.1.1.44), encoded by HIHCLH_02025.

S-adenosyl-L-methionine cycle I
- S-Ribosylhomocysteine -> Homocysteine + 4-5-dihydroxy-2-3-pentanedione in the cytosol. S-ribosylhomocysteine lyase (EC 4.4.1.21), encoded by HIHCLH_02055.

Pentose and glucuronate interconversions
- H2O + 2 NAD + UDP-glucose <-> 2 NADH + 3 H+ + UDPglucuronate in the cytosol. UDP-glucose:NAD+ 6-oxidoreductase (EC 1.1.1.22), encoded by HIHCLH_03700 or HIHCLH_08660.

(aminomethyl)phosphonate degradation
- H2O + PPi -> 2 Phosphate + H+ in the cytosol. diphosphate phosphohydrolase (EC 3.6.1.1), encoded by HIHCLH_00670.

Glycerolipid metabolism
- NAD + Glycerol <-> NADH + H+ + Glycerone in the cytosol. glycerol:NAD+ 2-oxidoreductase (EC 1.1.1.6), encoded by HIHCLH_07755 or HIHCLH_09695.
- ATP + Glycerol -> ADP + H+ + Glycerol-3-phosphate in the cytosol. ATP:glycerol 3-phosphotransferase (EC 2.7.1.30), encoded by HIHCLH_05115.

Fructose and mannose metabolism
- ATP + D-fructose-1-phosphate -> ADP + H+ + D-fructose-1,6-bisphosphate in the cytosol. ATP:D-fructose-1-phosphate 6-phosphotransferase (EC 2.7.1.56), encoded by HIHCLH_08220.
- D-fructose-1-phosphate <-> Glycerone-phosphate + D-Glyceraldehyde in the cytosol. D-Fructose 1-phosphate D-glyceraldehyde-3-phosphate-lyase (EC 4.1.2.13), encoded by HIHCLH_02070.

Steroid hormone biosynthesis
- H2O + Estrone 3-sulfate <-> Sulfate + H+ + Estrone in the cytosol. Estrone 3-sulfate sulfohydrolase (EC 3.1.6.1, 3.1.6.2), encoded by HIHCLH_04420.

L-lysine biosynthesis I
- Pyruvate + L-Aspartate4-semialdehyde -> 2 H2O + H+ + Dihydrodipicolinate in the cytosol. L-Aspartate-4-semialdehyde hydro-lyase (adding pyruvate and cyclizing) (EC 4.2.1.52), encoded by HIHCLH_04930.

Biotin metabolism
- ATP + BIOT -> PPi + Biotinyl-5-AMP in the cytosol. Biotin:CoA ligase (AMP-forming) (EC 6.2.1.11, 6.3.4.10, 6.3.4.11), encoded by HIHCLH_02755.
- Biotinyl-5-AMP + Apo-[carboxylase] <-> AMP + H+ + Holo-[carboxylase] in the cytosol. Biotinyl-5'-AMP:apo-[carboxylase] ligase (AMP-forming) (EC 6.3.4.10, 6.3.4.11, 6.3.4.15), encoded by HIHCLH_02755.

superpathway of chorismate metabolism
- H2O + GTP -> Formate + H+ + 7,8-Dihydroneopterin 3'-triphosphate in the cytosol. GTP 7,8-8,9-dihydrolase (EC 3.5.4.16), encoded by HIHCLH_08160.

Ubiquinone and other terpenoid-quinone biosynthesis
- 2-Oxoglutarate + L-Tyrosine <-> L-Glutamate + p-hydroxyphenylpyruvate in the cytosol. L-Tyrosine:2-oxoglutarate aminotransferase (EC 2.6.1.1, 2.6.1.5, 2.6.1.57), encoded by HIHCLH_01190 or HIHCLH_03255 or HIHCLH_04440 or HIHCLH_09480 or HIHCLH_03255 or HIHCLH_00700 or HIHCLH_01190 or HIHCLH_03260.

rubber biosynthesis
- Isopentenyldiphosphate + Farnesyldiphosphate -> PPi + H+ + trans,trans,cis-Geranylgeranyl diphosphate in the cytosol. Farnesyl diphosphate:Isopentenyl diphosphate farnesyl cistransferase (EC 2.5.1.-), encoded by HIHCLH_07670.

glycerol degradation V
- Phosphoenolpyruvate + Glycerone <-> Pyruvate + Glycerone-phosphate in the cytosol. Phosphoenolpyruvate:glycerone phosphotransferase (EC 2.7.1.121), encoded by HIHCLH_02710 or HIHCLH_08210.

Glutathione metabolism
- H2O + Cys-Gly <-> Glycine + L-Cysteine in the cytosol. L-cysteinylglycine dipeptidase (EC 3.4.11.1, 3.4.11.2, 3.4.11.23), encoded by HIHCLH_05820 or HIHCLH_07450.

D-Alanine metabolism
- L-Alanine <-> D-Alanine in the cytosol. alanine racemase (EC 5.1.1.1), encoded by HIHCLH_08430.
- ATP + 2 D-Alanine -> ADP + Phosphate + H+ + Ala-Ala in the cytosol. D-AlanineD-Alanine ligase (ADP-forming) (EC 6.3.2.4), encoded by HIHCLH_00840.

superpathway of methylglyoxal degradation
- D-Lactate + Ubiquinone-8 -> Pyruvate + Ubiquinol-8 in the cytosol. D-lactate dehydrogenase (EC 1.1.-.-, 1.1.2.4, 1.1.5.-), encoded by HIHCLH_11735.

ophiobolin F biosynthesis
- Isopentenyldiphosphate + Geranylgeranyl diphosphate -> PPi + H+ + pendp in the cytosol. geranylgeranyl-diphosphate:isopentenyl-diphosphate transtransferase (EC 2.5.1.81), encoded by HIHCLH_07060.

Sulfur metabolism
- 3-phosphoadenylylsulfate + trdrd -> Adenosine 3-5-bisphosphate + H+ + Sulfite + trdox in the cytosol. adenosine 3',5'-bisphosphate,sulfite:oxidized-thioredoxin oxidoreductase (3'-phosphoadenosine-5'-phosphosulfate -forming) (EC 1.8.4.8), encoded by HIHCLH_02050.
- APS + FADH2 -> FAD + AMP + 2 H+ + Sulfite in the cytosol. AMP,sulfite:acceptor oxidoreductase (adenosine-5'-phosphosulfate-forming) (EC 1.8.99.2), no gene assigned.

long-chain fatty acid activation
- ATP + CoA + ocdca -> PPi + AMP + H+ + strcoa in the cytosol. acyl-coenzyme A ligase (EC 6.2.1.3), encoded by HIHCLH_01045 or HIHCLH_06595 or HIHCLH_06610 or HIHCLH_07205.
- ATP + CoA + Myristic acid -> PPi + AMP + H+ + Myristoyl-CoA in the cytosol. acyl-coenzyme A ligase (EC 6.2.1.3), encoded by HIHCLH_01045 or HIHCLH_06595 or HIHCLH_06610 or HIHCLH_07205.

superpathway of histidine, purine, and pyrimidine biosynthesis
- S-Dihydroorotate + Ubiquinone-8 -> Orotate + Ubiquinol-8 in the cytosol. (S)-dihydroorotate:quinone oxidoreductase (EC 1.3.3.1, 1.3.5.2), encoded by HIHCLH_09545.

Lipopolysaccharide biosynthesis
- UDP-N-acetylglucosamine + H+ + HMA -> UDP-3-O-(beta-hydroxymyristoyl)-N-acetylglucosamine + ACP in the cytosol. (R)-3-Hydroxytetradecanoly-[acyl-carrier-protein]:UDP-N-acetyl-glucosamine 3-O-(3-hydroxytetradecanoyl)transferase (EC 2.3.1.129), encoded by HIHCLH_01030 or HIHCLH_01050 or HIHCLH_03835 or HIHCLH_06940 or HIHCLH_07195.

9-decynoate biosynthesis
- ATP + Decanoate + ACP -> PPi + AMP + H+ + Decanoyl-ACP in the cytosol. acyl-[acyl-carrier-protein] synthetase  (n-C10:0) (EC 6.2.1.20), encoded by HIHCLH_01030 or HIHCLH_01050 or HIHCLH_03835 or HIHCLH_06940 or HIHCLH_07195.

sedoheptulose bisphosphate bypass
- ATP + Sedoheptulose7-phosphate -> ADP + H+ + Sedoheptulose 1,7-bisphosphate in the cytosol. ATP:Sedoheptulose 7-phosphate 1-phosphotransferase (EC 2.7.1.11), encoded by HIHCLH_02720 or HIHCLH_03560 or HIHCLH_07980.

Phenylalanine metabolism
- 2-Oxoglutarate + L-Phenylalanine <-> L-Glutamate + Phenylpyruvate in the cytosol. L-Phenylalanine:2-oxoglutarate aminotransferase (EC 2.6.1.1, 2.6.1.5, 2.6.1.57), encoded by HIHCLH_01190 or HIHCLH_03255 or HIHCLH_04440 or HIHCLH_09480 or HIHCLH_03255 or HIHCLH_00700 or HIHCLH_01190 or HIHCLH_03260.

lactate biosynthesis (archaea)
- Glyceraldehyde3-phosphate -> Phosphate + enolaldehyde in the cytosol. RXN-8075, encoded by HIHCLH_06085.

S-methyl-5'-thioadenosine degradation III
- H2O + H+ + 5-Methylthioadenosine <-> NH3 + 5'-Deoxy-5'-methylthioinosine in the cytosol. S-methyl-5'-thioadenosine amidohydrolase (EC 3.5.4.31), encoded by HIHCLH_03150 or HIHCLH_03150.

superpathway of branched chain amino acid biosynthesis
- NADP + (2R)-2,3-dihydroxy-3-methylbutanoate <-> NADPH + H+ + (2S)-2-hydroxy-2-methyl-3-oxobutanoate in the cytosol. (R)-2,3-Dihydroxy-3-methylbutanoate:NADP+ oxidoreductase (isomerizing) (EC 1.1.1.86), encoded by HIHCLH_08605 or HIHCLH_08605.

thiamine diphosphate biosynthesis I (E. coli)
- 2 H+ + 4-Amino-2-methyl-5-diphosphomethylpyrimidine + (2R,5Z)-4-methyl-5-[2-(phosphonatooxy)ethylidene]-2,5-dihydro-1,3-thiazole-2-carboxylate -> CO2 + PPi + Thiamine phosphate in the cytosol. thiamin phosphate synthase (EC 2.5.1.3), encoded by HIHCLH_09240.

methylerythritol phosphate pathway I
- H2O + 1-Hydroxy-2-methyl-2-butenyl 4-diphosphate + Oxidized-flavodoxins <-> 2 H+ + 2-C-methyl-D-erythritol2-4-cyclodiphosphate + Reduced-flavodoxins in the cytosol. [c0] (EC 1.17.7.3), encoded by HIHCLH_07650.

thioredoxin pathway
- NADP + Red-Thioredoxin <-> NADPH + H+ + Ox-Thioredoxin in the cytosol. NADPH-thioredoxin reductase (EC 1.8.1.9), encoded by HIHCLH_03810.

thiazole biosynthesis I (facultative anaerobic bacteria)
- C15812 + Adenylated-ThiS-Proteins + 2 Reducedferredoxin -> AMP + Sulfur-Carrier-Proteins-ThiI + C-terminal Gly-NH-CH(2)-C(O)SH residue + 2 Oxidizedferredoxin in the cytosol. [c0], encoded by HIHCLH_05840.

glycogen degradation I
- Phosphate + Maltotetraose <-> Glucose-1-phosphate + Amylotriose in the cytosol. maltodextrin phosphorylase (EC 2.4.1.1), encoded by HIHCLH_00865 or HIHCLH_07795.

thiazole component of thiamine diphosphate biosynthesis I
- L-Cysteine + Sulfur-Carrier-Proteins-ThiI -> L-Alanine + C15812 in the cytosol. cysteine:[ThiI sulfur-carrier protein]-L-cysteine sulfurtransferase desulfurase, encoded by HIHCLH_06060 or HIHCLH_10405.

tetrahydromethanopterin biosynthesis
- 4-(beta-D-ribofuranosyl)-N-succinylaminobenzene 5'-phosphate <-> Fumarate + (1S)-1-(4-aminophenyl)-1,4-anhydro-5-O-phosphonato-D-ribitol in the cytosol. [c0] (EC 4.3.2.-), encoded by HIHCLH_09725.

phosphopantothenate biosynthesis III (archaebacteria)
- H2O + 3-Methyl-2-oxobutanoate + 5,10-Methylenetetrahydromethanopterin <-> 2-Dehydropantoate + H4MPT in the cytosol. [c0] (EC 2.1.2.11), encoded by HIHCLH_01375.

Nitrogen metabolism
- 2 H+ + Carbamate -> CO2 + NH3 in the cytosol. carbamate hydro-lyase (EC 3.5.1.110, 4.2.1.104), no gene assigned.

Tryptophan metabolism
- 2-Amino-3-carboxymuconate semialdehyde -> H2O + Quinolinate in the cytosol. rxn02989, no gene assigned.

aminopropanol phosphate biosynthesis II
- H+ + L-2-Amino-acetoacetate -> CO2 + Aminoacetone in the cytosol. L-2-amino-3-oxobutanoate decarboxylation (spontaneous), no gene assigned.

L-lysine degradation VII
- H2O2 + 2-Oxo-6-aminocaproate -> H2O + CO2 + 5-Aminopentanoate in the cytosol. RXN-8243, no gene assigned.

coenzyme M biosynthesis I
- Sulfoacetaldehyde + L-Cysteine -> 2-(sulfomethyl)thiazolidine-4-carboxylic acid + H2O in the cytosol. sulfomethyl thiazolidine synthase, no gene assigned.
- sulfoethylcysteine + H2O -> NH3 + Pyruvate + CoM in the cytosol. coenzyme M synthase, no gene assigned.

Tyrosine metabolism
- H+ + L-Tyrosine -> Tyramine + CO2 in the cytosol. L-tyrosine carboxy-lyase (tyramine-forming) (EC 4.1.1.25, 4.1.1.28), no gene assigned.

archaetidylinositol biosynthesis
- Inositol 3-phosphate + 5'-O-[({[(2S)-2,3-bis{[(3R,7R,11R)-3,7,11,15-tetramethylhexadecyl]oxy}propoxy]phosphinato}oxy)phosphinato]cytidine -> CMP + H+ + (2S)-2,3-bis{[(3R,7R,11R)-3,7,11,15-tetramethylhexadecyl]oxy}propyl (1S,2R,3S,4S,5R,6R)-2,3,4,6-tetrahydroxy-5-(phosphonatooxy)cyclohexyl phosphate in the cytosol. rxn44994_c0 (EC 2.7.8.39), no gene assigned.
- H2O + (2S)-2,3-bis{[(3R,7R,11R)-3,7,11,15-tetramethylhexadecyl]oxy}propyl (1S,2R,3S,4S,5R,6R)-2,3,4,6-tetrahydroxy-5-(phosphonatooxy)cyclohexyl phosphate -> Phosphate + 2,3-O-diphytanyl-sn-glycero-1-phospho-myo-inositol in the cytosol. rxn47256_c0, no gene assigned.